One subsystem of Microcystis_aeruginosa_PCC_7005_net_KBase_model (jackmeersman/ComputationalBiologyResearch), a genome-scale metabolic model of Microcystis aeruginosa PCC 7005: 10 reactions and 10 genes.
The model file names no subsystems; reactions are grouped by the subsystem or pathway that their identifiers have in BiGG, VMH, KEGG or MetaCyc, so a group may be only a fragment of its pathway.

reaction | equation | compartment | EC | gene rule | PMID
Glycerate NAD oxidoreductase | NAD + Glycerate ⇌ NADH + H+ + Tartronate semialdehyde | cytosol_0 | 1.1.1.60 | ((kb|g.215702.CDS.2184 or kb|g.215702.CDS.4241)) or ((kb|g.215702.CDS.2184 or kb|g.215702.CDS.4241)) | -
Glycerate NADP oxidoreductase | NADP + Glycerate ⇌ NADPH + H+ + Tartronate semialdehyde | cytosol_0 | 1.1.1.60 | ((kb|g.215702.CDS.2184 or kb|g.215702.CDS.4241)) or ((kb|g.215702.CDS.4241 or kb|g.215702.CDS.2184)) | -
3 Hydroxybutanoyl CoA NADP oxidoreductase | NADP + (R)-3-Hydroxybutanoyl-CoA ⇌ NADPH + H+ + Acetoacetyl-CoA | cytosol_0 | 1.1.1.36 | ((kb|g.215702.CDS.460)) or ((kb|g.215702.CDS.460)) | -
Oxalate:CoA ligase (AMP-forming) | ATP + CoA + Oxalate ⇌ PPi + AMP + Oxalyl-CoA | cytosol_0 | 6.2.1.8 | kb|g.215702.CDS.1429 | -
10-Formyltetrahydrofolate amidohydrolase | H2O + 10-Formyltetrahydrofolate → Formate + H+ + Tetrahydrofolate | cytosol_0 | 3.5.1.10 | kb|g.215702.CDS.2877 | -
Formate:NAD+ oxidoreductase | NAD + Formate → NADH + CO2 | cytosol_0 | 1.17.1.9, 1.2.1.2 | kb|g.215702.CDS.3271 | -
glycine synthase | NAD + Glycine + Tetrahydrofolate ⇌ NADH + CO2 + NH3 + 5-10-Methylenetetrahydrofolate | cytosol_0 | 1.4.4.2, 1.8.1.4, 2.1.2.10 | kb|g.215702.CDS.4541 | -
L-Glutamate:ferredoxin oxidoreductase (transaminating) | 2 L-Glutamate + 2 Oxidizedferredoxin ⇌ 2-Oxoglutarate + L-Glutamine + 2 H+ + 2 Reducedferredoxin | cytosol_0 | 1.4.7.1 | kb|g.215702.CDS.4694 | -
2 oxoglutarate glyoxylate succinaldehydetransferase decarboxylating | CO2 + 2-Hydroxy-3-oxoadipate ⇌ 2-Oxoglutarate + Glyoxalate + H+ | cytosol_0 | 2.2.1.5 | kb|g.215702.CDS.482 | -
2-Phosphoglycolate phosphohydrolase | H2O + 2-Phosphoglycolate → Phosphate + Glycolate | cytosol_0 | 3.1.3.18 | kb|g.215702.CDS.1929 | -

Genes: kb|g.215702.CDS.2184, kb|g.215702.CDS.4241, kb|g.215702.CDS.460, kb|g.215702.CDS.1429, kb|g.215702.CDS.4541, kb|g.215702.CDS.2877, kb|g.215702.CDS.4694, kb|g.215702.CDS.3271, kb|g.215702.CDS.1929, kb|g.215702.CDS.482

Subsystem: Glyoxylate and dicarboxylate metabolism